One subsystem of NceranaeBRL01 (maureencarey/paradigm), a genome-scale metabolic model of an organism or community that the file does not name: 38 reactions and 6 genes.
The model file names no subsystems; reactions are grouped by the subsystem or pathway that their identifiers have in BiGG, VMH, KEGG or MetaCyc, so a group may be only a fragment of its pathway.

- Ergosterol [extracellular space] -> Ergosterol [cytosol]. Ergosterol reversible transport, encoded by NCER_100637-t26_1-p1.
- H2O [extracellular space] -> H2O [cytosol]. H2O transport via diffusion, encoded by NCER_102220-t26_1-p1 (can also be spontaneous).
- Zymosterol [extracellular space] -> Zymosterol [cytosol]. Zymosterol reversible transport, encoded by NCER_100637-t26_1-p1.
- ATP [cytosol] + 2 Calcium [cytosol] + H2O [cytosol] -> ADP [cytosol] + 2 Calcium [extracellular space] + H+ [extracellular space] + Phosphate [cytosol]. CAATPS, encoded by NCER_101005-t26_1-p1.
- ATP [cytosol] + H2O [cytosol] + Phosphatidylethanolamine (18:0/18:2(9Z,12Z)) [cytosol] -> ADP [cytosol] + H+ [cytosol] + Phosphatidylethanolamine (18:0/18:2(9Z,12Z)) [extracellular space] + Phosphate [cytosol]. Aminophospholipid translocase (pe1801829Z12Z), extracellular, encoded by NCER_100998-t26_1-p1 or NCER_101354-t26_1-p1.
- ATP [cytosol] + H2O [cytosol] + Phosphatidylethanolamine (18:1(11Z)/18:2(9Z,12Z)) [cytosol] -> ADP [cytosol] + H+ [cytosol] + Phosphatidylethanolamine (18:1(11Z)/18:2(9Z,12Z)) [extracellular space] + Phosphate [cytosol]. Aminophospholipid translocase (pe18111Z1829Z12Z), extracellular, encoded by NCER_100998-t26_1-p1 or NCER_101354-t26_1-p1.
- ATP [cytosol] + H2O [cytosol] + Phosphatidylethanolamine (18:1(11Z)/18:3(5Z,9Z,12Z)) [cytosol] -> ADP [cytosol] + H+ [cytosol] + Phosphatidylethanolamine (18:1(11Z)/18:3(5Z,9Z,12Z)) [extracellular space] + Phosphate [cytosol]. Aminophospholipid translocase (pe18111Z1835Z9Z12Z), extracellular, encoded by NCER_100998-t26_1-p1 or NCER_101354-t26_1-p1.
- ATP [cytosol] + H2O [cytosol] + Phosphatidylethanolamine (18:1(9Z)/18:1(9Z)) [cytosol] -> ADP [cytosol] + H+ [cytosol] + Phosphatidylethanolamine (18:1(9Z)/18:1(9Z)) [extracellular space] + Phosphate [cytosol]. Aminophospholipid translocase (pe1819Z1819Z), extracellular, encoded by NCER_100998-t26_1-p1 or NCER_101354-t26_1-p1.
- ATP [cytosol] + H2O [cytosol] + Phosphatidylethanolamine (18:1(9Z)/18:4(5Z,9Z,12Z,15Z)) [cytosol] -> ADP [cytosol] + H+ [cytosol] + Phosphatidylethanolamine (18:1(9Z)/18:4(5Z,9Z,12Z,15Z)) [extracellular space] + Phosphate [cytosol]. Aminophospholipid translocase (pe1819Z1845Z9Z12Z15Z), extracellular, encoded by NCER_100998-t26_1-p1 or NCER_101354-t26_1-p1.
- ATP [cytosol] + H2O [cytosol] + Phosphatidylglycerophosphate (1-(11Z)-octadecenoyl,2-hexadecanoyl, 18:1(11Z)/16:0) [cytosol] -> ADP [cytosol] + H+ [cytosol] + Phosphatidylglycerophosphate (1-(11Z)-octadecenoyl,2-hexadecanoyl, 18:1(11Z)/16:0) [extracellular space] + Phosphate [cytosol]. Aminophospholipid translocase (pgp18111Z160), extracellular, encoded by NCER_100998-t26_1-p1 or NCER_101354-t26_1-p1.
- Fecosterol [extracellular space] -> Fecosterol [cytosol]. Fecosterol reversible transport, encoded by NCER_100637-t26_1-p1.
- ATP [cytosol] + H2O [cytosol] + 1-Phosphatidyl-D-myo-inositol (1-(9Z)-octadecenoyl,2-hexadecanoyl, 18:1(9Z)/16:0) [cytosol] -> ADP [cytosol] + H+ [cytosol] + 1-Phosphatidyl-D-myo-inositol (1-(9Z)-octadecenoyl,2-hexadecanoyl, 18:1(9Z)/16:0) [extracellular space] + Phosphate [cytosol]. Aminophospholipid translocase (pail1819Z160), extracellular, encoded by NCER_100998-t26_1-p1 or NCER_101354-t26_1-p1.
- ATP [cytosol] + H2O [cytosol] + Phosphatidylethanolamine (18:0/18:1(9Z)) [cytosol] -> ADP [cytosol] + H+ [cytosol] + Phosphatidylethanolamine (18:0/18:1(9Z)) [extracellular space] + Phosphate [cytosol]. Aminophospholipid translocase (pe1801819Z), extracellular, encoded by NCER_100998-t26_1-p1 or NCER_101354-t26_1-p1.
- ATP [cytosol] + H2O [cytosol] + Phosphatidylethanolamine (18:1(9Z)/18:2(9Z,12Z)) [cytosol] -> ADP [cytosol] + H+ [cytosol] + Phosphatidylethanolamine (18:1(9Z)/18:2(9Z,12Z)) [extracellular space] + Phosphate [cytosol]. Aminophospholipid translocase (pe1819Z1829Z12Z), extracellular, encoded by NCER_100998-t26_1-p1 or NCER_101354-t26_1-p1.
- ATP [cytosol] + H2O [cytosol] + Phosphatidylglycerol (1-(11Z)-octadecenoyl,2-hexadecanoyl, 18:1(11Z)/16:0) [cytosol] -> ADP [cytosol] + H+ [cytosol] + Phosphatidylglycerol (1-(11Z)-octadecenoyl,2-hexadecanoyl, 18:1(11Z)/16:0) [extracellular space] + Phosphate [cytosol]. Aminophospholipid translocase (pg18111Z160), extracellular, encoded by NCER_100998-t26_1-p1 or NCER_101354-t26_1-p1.
- ATP [cytosol] + H2O [cytosol] + Phosphatidylglycerol (1-(9Z)-octadecenoyl,2-hexadecanoyl, 18:1(9Z)/16:0) [cytosol] -> ADP [cytosol] + H+ [cytosol] + Phosphatidylglycerol (1-(9Z)-octadecenoyl,2-hexadecanoyl, 18:1(9Z)/16:0) [extracellular space] + Phosphate [cytosol]. Aminophospholipid translocase (pg1819Z160), extracellular, encoded by NCER_100998-t26_1-p1 or NCER_101354-t26_1-p1.
- ATP [cytosol] + H2O [cytosol] + Phosphatidylglycerophosphate (1-(9Z)-octadecenoyl,2-hexadecanoyl, 18:1(9Z)/16:0) [cytosol] -> ADP [cytosol] + H+ [cytosol] + Phosphatidylglycerophosphate (1-(9Z)-octadecenoyl,2-hexadecanoyl, 18:1(9Z)/16:0) [extracellular space] + Phosphate [cytosol]. Aminophospholipid translocase (pgp1819Z160), extracellular, encoded by NCER_100998-t26_1-p1 or NCER_101354-t26_1-p1.
- Episterol [extracellular space] -> Episterol [cytosol]. Episterol reversible transport, encoded by NCER_100637-t26_1-p1.
- H+ [extracellular space] + Sodium [cytosol] -> H+ [cytosol] + Sodium [extracellular space]. Sodium proton antiporter  HNA is 11, encoded by NCER_101427-t26_1-p1.
- ATP [cytosol] + H2O [cytosol] + Phosphatidylethanolamine (18:0/18:3(5Z,9Z,12Z)) [cytosol] -> ADP [cytosol] + H+ [cytosol] + Phosphatidylethanolamine (18:0/18:3(5Z,9Z,12Z)) [extracellular space] + Phosphate [cytosol]. Aminophospholipid translocase (pe1801835Z9Z12Z), extracellular, encoded by NCER_100998-t26_1-p1 or NCER_101354-t26_1-p1.
- ATP [cytosol] + H2O [cytosol] + Phosphatidylethanolamine (18:0/18:4(5Z,9Z,12Z,15Z)) [cytosol] -> ADP [cytosol] + H+ [cytosol] + Phosphatidylethanolamine (18:0/18:4(5Z,9Z,12Z,15Z)) [extracellular space] + Phosphate [cytosol]. Aminophospholipid translocase (pe1801845Z9Z12Z15Z), extracellular, encoded by NCER_100998-t26_1-p1 or NCER_101354-t26_1-p1.
- ATP [cytosol] + H2O [cytosol] + Phosphatidylethanolamine (18:1(11Z)/18:1(9Z)) [cytosol] -> ADP [cytosol] + H+ [cytosol] + Phosphatidylethanolamine (18:1(11Z)/18:1(9Z)) [extracellular space] + Phosphate [cytosol]. Aminophospholipid translocase (pe18111Z1819Z), extracellular, encoded by NCER_100998-t26_1-p1 or NCER_101354-t26_1-p1.
- ATP [cytosol] + H2O [cytosol] + Phosphatidylethanolamine (18:1(11Z)/18:4(5Z,9Z,12Z,15Z)) [cytosol] -> ADP [cytosol] + H+ [cytosol] + Phosphatidylethanolamine (18:1(11Z)/18:4(5Z,9Z,12Z,15Z)) [extracellular space] + Phosphate [cytosol]. Aminophospholipid translocase (pe18111Z1845Z9Z12Z15Z), extracellular, encoded by NCER_100998-t26_1-p1 or NCER_101354-t26_1-p1.
- ATP [cytosol] + H2O [cytosol] + Phosphatidylethanolamine (18:2(9Z,12Z)/18:3(5Z,9Z,12Z)) [cytosol] -> ADP [cytosol] + H+ [cytosol] + Phosphatidylethanolamine (18:2(9Z,12Z)/18:3(5Z,9Z,12Z)) [extracellular space] + Phosphate [cytosol]. Aminophospholipid translocase (pe1829Z12Z1835Z9Z12Z), extracellular, encoded by NCER_100998-t26_1-p1 or NCER_101354-t26_1-p1.
- ATP [cytosol] + H2O [cytosol] -> ADP [cytosol] + H+ [extracellular space] + Phosphate [cytosol]. ATPase  cytosolic (EC 3.6.4.11, 3.6.3.27, 3.6.4.2, 3.6.3.15, 3.6.4.4, 3.6.3.12, 3.6.3.20, 3.6.4.9, 3.6.3.25, 3.6.3.28, 3.6.3.22, 3.6.3.5, 3.6.3.37, 3.6.3.50, 3.6.3.51, 3.6.3.6, 3.6.3.7, 3.6.4.12, 3.6.3.46, 3.6.4.3, 3.6.4.6, 3.6.3.1, 3.6.3.9, 3.6.3.19, 3.6.3.39, 3.6.3.54, 3.6.4.10, 3.6.1.3, 3.6.4.8, 3.6.3.38, 3.6.3.26, 3.6.3.3, 3.6.3.2, 3.6.3.23, 3.6.3.21, 3.6.3.29, 3.6.3.42, 3.6.3.17, 3.6.3.40, 3.6.3.32, 3.6.3.43, 3.6.3.47, 3.6.3.30, 3.6.3.31, 3.6.3.44, 3.6.3.4, 3.6.1.8, 3.6.3.48, 3.6.3.53, 3.6.4.1, 3.6.3.8, 3.6.4.5, 3.6.3.18, 3.6.3.24, 3.6.1.5, 3.6.3.36, 3.6.3.14, 3.6.3.34, 3.6.3.41, 3.6.3.35, 3.6.4.7, 3.6.3.33, 3.6.3.52, 3.6.4.13, 3.6.3.10, 3.6.3.11, 3.6.3.16, 3.6.1.15, 3.6.3.49), encoded by NCER_101005-t26_1-p1.
- Lanosterol [extracellular space] -> Lanosterol [cytosol]. Lanosterol reversible transport, encoded by NCER_100637-t26_1-p1.
- ATP [cytosol] + H2O [cytosol] + 1-Phosphatidyl-D-myo-inositol (1-(11Z)-octadecenoyl,2-hexadecanoyl, 18:1(11Z)/16:0) [cytosol] -> ADP [cytosol] + H+ [cytosol] + 1-Phosphatidyl-D-myo-inositol (1-(11Z)-octadecenoyl,2-hexadecanoyl, 18:1(11Z)/16:0) [extracellular space] + Phosphate [cytosol]. Aminophospholipid translocase (pail18111Z160), extracellular, encoded by NCER_100998-t26_1-p1 or NCER_101354-t26_1-p1.
- ATP [cytosol] + H2O [cytosol] + Phosphatidylethanolamine (18:1(9Z)/18:3(5Z,9Z,12Z)) [cytosol] -> ADP [cytosol] + H+ [cytosol] + Phosphatidylethanolamine (18:1(9Z)/18:3(5Z,9Z,12Z)) [extracellular space] + Phosphate [cytosol]. Aminophospholipid translocase (pe1819Z1835Z9Z12Z), extracellular, encoded by NCER_100998-t26_1-p1 or NCER_101354-t26_1-p1.
- ATP [cytosol] + Calcium [cytosol] + H2O [cytosol] -> ADP [cytosol] + Calcium [extracellular space] + H+ [extracellular space] + Phosphate [cytosol]. Ca ATPase, no gene assigned.
- Fe2+ [extracellular space] + GTP [cytosol] + H2O [cytosol] -> Fe2+ [cytosol] + GDP [cytosol] + H+ [cytosol] + Phosphate [cytosol]. Ferrous iron uptake (GTP-dependent), plasma membrane, no gene assigned.
- H+ [extracellular space] + Zinc [extracellular space] -> H+ [cytosol] + Zinc [cytosol]. Zinc (Zn2+)-Iron (Fe2+) Permease (Zip), Tcdb:2.A.55.2.3, no gene assigned.
- ATP [cytosol] + CoA [cytosol] + Hexadecanoate (n-C16:0) [extracellular space] -> AMP [cytosol] + Palmitoyl-CoA (n-C16:0CoA) [cytosol] + Diphosphate [cytosol]. Uptake of Hexadecanoate by the enterocytes (EC 6.2.1.3), no gene assigned.
- ATP [cytosol] + H2O [cytosol] + Maltotetraose [extracellular space] -> ADP [cytosol] + H+ [cytosol] + Maltotetraose [cytosol] + Phosphate [cytosol]. Maltotetraose transport via ABC system (EC 3.6.3), no gene assigned.
- ATP [cytosol] + H2O [cytosol] + Maltopentaose [extracellular space] -> ADP [cytosol] + H+ [cytosol] + Maltopentaose [cytosol] + Phosphate [cytosol]. Maltopentaose transport via ABC system, no gene assigned.
- ATP [cytosol] + H2O [cytosol] + Potassium [extracellular space] -> ADP [cytosol] + H+ [extracellular space] + Potassium [cytosol] + Phosphate [cytosol]. H+/K+ gastric/non-gastric P-ATPase and ABC ATPase (EC 3.6.3.10, 3.6.3.12), no gene assigned.
- ATP [cytosol] + Reduced glutathione [cytosol] + H2O [cytosol] -> ADP [cytosol] + Reduced glutathione [extracellular space] + H+ [cytosol] + Phosphate [cytosol]. ATP-binding Cassette (ABC) TCDB:3.A.1.208.15, no gene assigned.
- ATP [cytosol] + H2O [cytosol] + Protoheme C34H30FeN4O4 [cytosol] -> ADP [cytosol] + H+ [cytosol] + Protoheme C34H30FeN4O4 [extracellular space] + Phosphate [cytosol]. Heme Transport by ABCg2, no gene assigned.
- ATP [cytosol] + CoA [cytosol] + Tetradecanoate (n-C14:0) [extracellular space] -> AMP [cytosol] + Diphosphate [cytosol] + Tetradecanoyl-CoA (n-C14:0CoA) [cytosol]. Uptake of uptake of Hexadecanoate by the enterocytes by the enterocytes, no gene assigned.

Subsystem: Transport, extracellular